1496.3137.PATRIC.KEGGprot.bhi (csbl/cdifficile_diet_interactions): Monoterpenoid biosynthesis
Organism: an organism or community that the file does not name
4 reactions and 1 gene.
The model file names no subsystems; reactions are grouped by the subsystem or pathway that their identifiers have in BiGG, VMH, KEGG or MetaCyc, so a group may be only a fragment of its pathway.

1. (-)-Limonene,NADPH:oxygen oxidoreductase (6-hydroxylating) (rxn01786_c), EC 1.14.13.48
   Limonene + NADPH + O2 + H+ -> (-)-trans-Carveol + H2O + NADP  (cytosol)
   Genes: ag:AAC25032

2. Carveol Dehydrogenase (rxn19263_c), EC 1.1.1.243
   NADP + (-)-trans-Carveol <-> Carvol + NADPH + H+  (cytosol)
   Genes: ag:AAC25032

3. (-)-Limonene,NADPH:oxygen oxidoreductase (7-hydroxylating) (rxn01788_c), EC 1.14.13.49
   NADPH + O2 + H+ + Limonene -> Perillyl alcohol + H2O + NADP  (cytosol)
   Genes: ag:AAC25032

4. Geranyl-Diphosphate Diphosphate-Lyase [Cyclizing, (-)-Endo-Fenchol-Forming] (rxn01467_c), EC 4.2.3.10
   H2O + Geranyldiphosphate <-> Fenchyl alcohol + PPi + H+  (cytosol)